One subsystem of Path2Models BMID000000140858, a genome-scale metabolic model of Schizosaccharomyces pombe (strain 972 / ATCC 24843): 2 reactions and 2 genes.
The model assigns no subsystems; reactions are grouped by the KEGG pathway of their KEGG reaction, so a group may be only a fragment of its pathway. Arrows are two-way because the pipeline did not curate directions.

1. CMP-2-aminoethylphosphonate:1,2-diacylglycerol ethanolaminephosphotransferase, EC 2.7.8.1
   H(+) + CMP + Diacylglyceryl-2-aminoethylphosphonate ⇌ 1,2-diacyl-sn-glycerol + CMP-2-aminoethylphosphonate  (intracellular)
   Genes: ept1 [SPAC22A12_10]

2. CTP:ethanolamine-phosphate cytidylyltransferase, EC 2.7.7.14
   H(+) + diphosphate(3-) + CMP-2-aminoethylphosphonate ⇌ (2-aminoethyl)phosphonic acid zwitterion + CTP(3-)  (intracellular)
   Genes: ect1 [SPAC15E1_05c]

Subsystem: Phosphonate and phosphinate metabolism